Model Exported from COBRA Toolbox (hongzhonglu/yeast_GEM_multi_omics_analysis): Pentose phosphate pathway
Organism: Saccharomyces cerevisiae S288C
15 reactions and 20 genes.

1. deoxyribokinase
   2-deoxy-D-ribose + ATP -> 2-deoxy-D-ribose 5-phosphate + ADP + H+  (cytoplasm)
   Genes: RBK1

2. phosphoglucomutase
   D-glucose 6-phosphate <-> D-glucose 1-phosphate  (cytoplasm)
   Genes: PGM2 or PGM1

3. phosphopentomutase
   alpha-D-ribose 1-phosphate(2-) <-> ribose-5-phosphate  (cytoplasm)
   Genes: PGM1 or PGM2 or PRM15

4. phosphoribosylpyrophosphate synthetase
   ATP + ribose-5-phosphate -> AMP + H+ + PRPP  (cytoplasm)
   Genes: (PRS1 and PRS2) or (PRS1 and PRS3) or (PRS1 and PRS4) or (PRS2 and PRS5) or (PRS4 and PRS5)

5. ribose-5-phosphate isomerase
   D-ribulose 5-phosphate <-> ribose-5-phosphate  (cytoplasm)
   Genes: RKI1

6. transketolase 1
   D-xylulose 5-phosphate + ribose-5-phosphate <-> glyceraldehyde 3-phosphate + sedoheptulose 7-phosphate  (cytoplasm)
   Genes: TKL2 or TKL1

7. transaldolase
   glyceraldehyde 3-phosphate + sedoheptulose 7-phosphate <-> D-erythrose 4-phosphate + D-fructose 6-phosphate  (cytoplasm)
   Genes: NQM1 or TAL1

8. transketolase 2
   D-erythrose 4-phosphate + D-xylulose 5-phosphate <-> D-fructose 6-phosphate + glyceraldehyde 3-phosphate  (cytoplasm)
   Genes: TKL2 or TKL1

9. ribokinase
   ATP + D-ribose -> ADP + H+ + ribose-5-phosphate  (cytoplasm)
   Genes: RBK1
   Note: KEGG ID curated (PR #220)

10. D-Gluconate:NADP+ 5-oxidoreductase
   H+ + NADPH + 5-dehydro-D-gluconate -> NADP(+) + D-gluconate  (cytoplasm)

11. glucose 6-phosphate dehydrogenase
   D-glucose 6-phosphate + NADP(+) -> 6-O-phosphono-D-glucono-1,5-lactone + H+ + NADPH  (cytoplasm)
   Genes: ZWF1

12. 6-phosphogluconolactonase
   6-O-phosphono-D-glucono-1,5-lactone + H2O -> 6-phospho-D-gluconate + H+  (cytoplasm)
   Genes: SOL4 or SOL3

13. phosphogluconate dehydrogenase
   6-phospho-D-gluconate + NADP(+) -> CO2 + D-ribulose 5-phosphate + NADPH  (cytoplasm)
   Genes: GND2 or GND1

14. ribulose 5-phosphate 3-epimerase
   D-ribulose 5-phosphate <-> D-xylulose 5-phosphate  (cytoplasm)
   Genes: RPE1

15. 6-phosphogluconate phosphatase
   6-phospho-D-gluconate + H2O -> phosphate + D-gluconate  (cytoplasm)
   Note: metabolites observed in metabolomics data (PR #156) | model.S(610,3928) curated (PR #222)